1111729.3 (emmamglass/ProbioticsAndWomensHealth): Propanoate metabolism
Organism: Corynebacterium sputi DSM 45148
5 reactions and 5 genes.
The model file names no subsystems; reactions are grouped by the subsystem or pathway that their identifiers have in BiGG, VMH, KEGG or MetaCyc, so a group may be only a fragment of its pathway.
The model names genes by KEGG entries, such as csph:CSPHI_11045. These are probably homologs, not this organism's own genes.

1. PTAALT-RXN, EC 2.3.1.-, 2.3.1.222, 2.3.1.8
   Propionyl-CoA + Phosphate ⇌ CoA + Propionyl phosphate  (cytosol)
   Genes: csph:CSPHI_11045

2. ATP:propanoate phosphotransferase, EC 2.7.2.1, 2.7.2.15
   Propionate + ATP ⇌ ADP + Propionyl phosphate  (cytosol)
   Genes: coa:DR71_844

3. Propanoyl-Coa:Oxaloacetate C-Propanoyltransferase, EC 2.3.3.5, 4.1.3.31
   H2O + Oxaloacetate + Propionyl-CoA → 2-Methylcitrate + CoA + H+  (cytosol)
   Genes: cjk:jk1665

4. 2-Hydroxybutane-1,2,3-tricarboxylate hydro-lyase, EC 4.2.1.79
   2-Methylcitrate ⇌ cis-2-Methylaconitate + H2O  (cytosol)
   Genes: rrt:4535765_03919

5. 2-Hydroxybutyrate:NAD+ oxidoreductase, EC 1.1.1.27
   2-Hydroxybutyrate + NAD ⇌ NADH + H+ + 2-Oxobutyrate  (cytosol)
   Genes: sala:ESZ53_13710